Phosphatidylethanolamine Biosynthesis PE(20:0/TXB2) (SMP0127372, PW128991)

Organism: Homo sapiens
Category: Metabolic

Description:
Phosphatidylethanolamines (PE) are a class of phospholipids that incorporate a phosphoric acid headgroup into a diacylglycerol backbone. They are the second most abundant phospholipid in eukaryotic cell membranes, and contrary to phosphatidylcholine, it is concentrated with phosphatidylserine in the cell membrane's inner leaflet. In Homo sapiens, there exist two phosphatidylethanolamine biosynthesis pathways. In the visualization, all enzymes that are dark green in colour are membrane-localized. The first pathway synthesizes phosphatidylethanolamine from ethanolamine via the Kennedy pathway. First, the cytosol-localized enzyme choline/ethanolamine kinase catalyzes the conversion of choline into phosphocholine. Second, choline-phosphate cytidylyltransferase, localized to the endoplasmic reticulum membrane, catalyzes the conversion of phosphocholine to CDP-choline. Last, choline/ethanolaminephosphotransferase catalyzes phosphatidylcholine biosynthesis from CDP-choline. It requires either magnesium or manganese ions as cofactors. Phosphatidylethanolamine is also synthesized from phosphatidylserine at the mitochondrial inner membrane by phosphatidylserine decarboxylase. Phosphatidylserine, itself, is synthesized using a base-exchange reaction with phosphatidylcholine. This reaction is catalyzed by phosphatidylserine synthase which is located in the endoplasmic reticulum membrane.

Reactions among these elements:
1. Ethanolamine + Adenosine triphosphate => O-Phosphoethanolamine + Adenosine diphosphate + Hydrogen Ion; catalysed by Choline/ethanolamine kinase (CHKA)
2. Cytidine triphosphate + O-Phosphoethanolamine => Pyrophosphate + CDP-ethanolamine; catalysed by Ethanolamine-phosphate cytidylyltransferase (PCYT2)

Proteins:
Choline/ethanolamine kinase (CHKB, Q9Y259); Ethanolamine-phosphate cytidylyltransferase (PCYT2, Q99447); PhosphatidylSerine SYnthase; Choline/EthanolaminePhosphoTransferase

Genes in the diagram:
CHKA, PTDSS1, PISD, CEPT1

Metabolites:
Adenosine diphosphate; Adenosine triphosphate; Carbon dioxide; CDP-ethanolamine; Choline; Cytidine monophosphate; Cytidine triphosphate; Ethanolamine; Hydrogen Ion; L-Serine; O-Phosphoethanolamine; Phosphatidylcholine; Pyrophosphate

References:
PMID 22791820, PMID 10893425, PMID 19915674, PMID 1618328, PMID 16554811, PMID 15489334, PMID 9083101, PMID 14702039